One subsystem of 425254.0 (lanl/friendlyNets), a genome-scale metabolic model of Cellulosilyticum ruminicola: 5 reactions and 2 genes.
The model file names no subsystems; reactions are grouped by the subsystem or pathway that their identifiers have in BiGG, VMH, KEGG or MetaCyc, so a group may be only a fragment of its pathway.

- D-Ribulose5-phosphate -> Formate + 3-4-dihydroxy-2-butanone4-phosphate + H+ in the cytosol. D-ribulose 5-phosphate formate-lyase (L-3,4-dihydroxybutan-2-one 4-phosphate-forming) (EC 4.1.99.12), encoded by WP_054742813.1.
- 4--1-D-Ribitylamino-5-aminouracil + 3-4-dihydroxy-2-butanone4-phosphate -> 6-7-Dimethyl-8--1-D-ribityllumazine + 2 H2O + Phosphate + H+ in the cytosol. 5-amino-6-(D-ribitylamino)uracil butanedionetransferase (EC 2.5.1.78), encoded by WP_054742812.1.
- 3 H2O + GTP -> 2,5-Diamino-6-(5'-phosphoribosylamino)-4-pyrimidineone + PPi + Formate + 3 H+ in the cytosol. GTP 7,8-8,9-dihydrolase (diphosphate-forming) (EC 3.5.4.25), encoded by WP_054742813.1.
- ATP + Riboflavin -> ADP + FMN + H+ in the cytosol. ATP:riboflavin 5'-phosphotransferase (EC 2.7.1.26), no gene assigned.
- ATP + FMN -> PPi + FAD in the cytosol. ATP:FMN adenylyltransferase (EC 2.7.7.2), no gene assigned.

Subsystem: Riboflavin metabolism